Fatty acid synthesis in Escherichia coli 53638
Subsystem of AGORA2 Escherichia coli 53638, a genome-scale metabolic model of Escherichia coli 53638, version 2.01. It holds 132 reactions and 14 genes.

1. 2-methylpropionyl-ACPmalonyl-[acyl-carrier-protein] C-acyltransferase (decarboxylating), EC 2.3.1.41
   2-methylpropionyl-ACP,isobutyryl-ACP + H+ + Malonyl-[acyl-carrier protein] -> 4-methyl-3-oxo-pentanoyl-ACP + acyl carrier protein + CO2  (cytosol)
   Genes: EC53638_RS00925 and EC53638_RS00905

2. 4-methyl-3-oxo-pentanoyl-ACPNADP+ oxidoreductase, EC 1.1.1.100
   4-methyl-3-oxo-pentanoyl-ACP + H+ + NADPH <-> 4-methyl-3-hydroxy-pentanoyl-ACP + NADP+  (cytosol)
   Genes: EC53638_RS07690 or EC53638_RS00915

3. 3-methylbutanoyl-ACPmalonyl-[acyl-carrier-protein] C-acyltransferase (decarboxylating), EC 2.3.1.41
   3-methylbutanoyl-ACP,isovaleryl-ACP + H+ + Malonyl-[acyl-carrier protein] -> 5-methyl-3-oxo-hexanoyl-ACP + acyl carrier protein + CO2  (cytosol)
   Genes: EC53638_RS00925 and EC53638_RS00905

4. 5-methyl-3-oxo-hexanoyl-ACPNADP+ oxidoreductase, EC 1.1.1.100
   5-methyl-3-oxo-hexanoyl-ACP + H+ + NADPH <-> 5-methyl-3-hydroxy-hexanoyl-ACP + NADP+  (cytosol)
   Genes: EC53638_RS00915 or EC53638_RS07690

5. 5-methyl-3-hydroxy-hexanoyl-ACP hydro-lyase, EC 4.2.1.59
   5-methyl-3-hydroxy-hexanoyl-ACP -> 5-methyl-trans-hex-2-enoyl-ACP + H2O  (cytosol)

6. 5-methyl-trans-hex-2-enoyl-ACPNAD+ oxidoreductase (A-specific), EC 1.3.1.9
   5-methyl-trans-hex-2-enoyl-ACP + H+ + NADH -> 5-methyl-hexanoyl-ACP + NAD+  (cytosol)
   Genes: EC53638_RS23035

7. 5-methyl-hexanoyl-ACPmalonyl-[acyl-carrier-protein] C-acyltransferase (decarboxylating), EC 2.3.1.41
   5-methyl-hexanoyl-ACP + H+ + Malonyl-[acyl-carrier protein] -> 7-methyl-3-oxo-octanoyl-ACP + acyl carrier protein + CO2  (cytosol)
   Genes: EC53638_RS00905 and EC53638_RS00925

8. 7-methyl-3-oxo-octanoyl-ACPNADP+ oxidoreductase, EC 1.1.1.100
   7-methyl-3-oxo-octanoyl-ACP + H+ + NADPH <-> 7-methyl-3-hydroxy-octanoyl-ACP + NADP+  (cytosol)
   Genes: EC53638_RS00915 or EC53638_RS07690

9. 7-methyl-3-hydroxy-octanoyl-ACP hydro-lyase, EC 4.2.1.59
   7-methyl-3-hydroxy-octanoyl-ACP -> 7-methyl-trans-oct-2-enoyl-ACP + H2O  (cytosol)

10. 7-methyl-trans-oct-2-enoyl-ACPNAD+ oxidoreductase (A-specific), EC 1.3.1.9
   7-methyl-trans-oct-2-enoyl-ACP + H+ + NADH -> 7-methyl-octanoyl-ACP + NAD+  (cytosol)
   Genes: EC53638_RS23035

11. 7-methyl-octanoyl-ACPmalonyl-[acyl-carrier-protein] C-acyltransferase (decarboxylating), EC 2.3.1.41
   7-methyl-octanoyl-ACP + H+ + Malonyl-[acyl-carrier protein] -> 9-methyl-3-oxo-decanoyl-ACP + acyl carrier protein + CO2  (cytosol)
   Genes: EC53638_RS00905 and EC53638_RS00925

12. 9-methyl-3-oxo-decanoyl-ACPNADP+ oxidoreductase, EC 1.1.1.100
   9-methyl-3-oxo-decanoyl-ACP + H+ + NADPH <-> 9-methyl-3-hydroxy-decanoyl-ACP + NADP+  (cytosol)
   Genes: EC53638_RS00915 or EC53638_RS07690

13. 9-methyl-3-hydroxy-decanoyl-ACP hydro-lyase, EC 4.2.1.59
   9-methyl-3-hydroxy-decanoyl-ACP -> 9-methyl-trans-dec-2-enoyl-ACP + H2O  (cytosol)

14. 9-methyl-trans-dec-2-enoyl-ACPNAD+ oxidoreductase (A-specific), EC 1.3.1.9
   9-methyl-trans-dec-2-enoyl-ACP + H+ + NADH -> 9-methyl-decanoyl-ACP + NAD+  (cytosol)
   Genes: EC53638_RS23035

15. 9-methyl-decanoyl-ACPmalonyl-[acyl-carrier-protein] C-acyltransferase (decarboxylating), EC 2.3.1.41
   9-methyl-decanoyl-ACP + H+ + Malonyl-[acyl-carrier protein] -> 11-methyl-3-oxo-dodecanoyl-ACP + acyl carrier protein + CO2  (cytosol)
   Genes: EC53638_RS00925 and EC53638_RS00905

16. 11-methyl-3-oxo-dodecanoyl-ACPNADP+ oxidoreductase, EC 1.1.1.100
   11-methyl-3-oxo-dodecanoyl-ACP + H+ + NADPH <-> 11-methyl-3-hydroxy-dodecanoyl-ACP + NADP+  (cytosol)
   Genes: EC53638_RS00915 or EC53638_RS07690

17. 11-methyl-3-hydroxy-dodecanoyl-ACP hydro-lyase, EC 4.2.1.59
   11-methyl-3-hydroxy-dodecanoyl-ACP -> 11-methyl-trans-dodec-2-enoyl-ACP + H2O  (cytosol)

18. 11-methyl-trans-dodec-2-enoyl-ACPNAD+ oxidoreductase (A-specific), EC 1.3.1.9
   11-methyl-trans-dodec-2-enoyl-ACP + H+ + NADH -> 11-methyl-dodecanoyl-ACP + NAD+  (cytosol)
   Genes: EC53638_RS23035

19. 11-methyl-dodecanoyl-ACPmalonyl-[acyl-carrier-protein] C-acyltransferase (decarboxylating), EC 2.3.1.41
   11-methyl-dodecanoyl-ACP + H+ + Malonyl-[acyl-carrier protein] -> 13-methyl-3-oxo-tetra-decanoyl-ACP + acyl carrier protein + CO2  (cytosol)
   Genes: EC53638_RS00925 and EC53638_RS00905

20. 13-methyl-3-oxo-tetra-decanoyl-ACPNADP+ oxidoreductase, EC 1.1.1.100
   13-methyl-3-oxo-tetra-decanoyl-ACP + H+ + NADPH <-> 13-methyl-3-hydroxy-tetra-decanoyl-ACP + NADP+  (cytosol)
   Genes: EC53638_RS07690 or EC53638_RS00915

21. 13-methyl-3-hydroxy-tetra-decanoyl-ACP hydro-lyase, EC 4.2.1.59
   13-methyl-3-hydroxy-tetra-decanoyl-ACP -> 13-methyl-trans-tetra-dec-2-enoyl-ACP + H2O  (cytosol)

22. 13-methyl-trans-tetra-dec-2-enoyl-ACPNAD+ oxidoreductase (A-specific), EC 1.3.1.9
   13-methyl-trans-tetra-dec-2-enoyl-ACP + H+ + NADH -> 13-methyl-tetra-decanoyl-ACP + NAD+  (cytosol)
   Genes: EC53638_RS23035

23. 13-methyl-tetra-decanoyl-ACPmalonyl-[acyl-carrier-protein] C-acyltransferase (decarboxylating), EC 2.3.1.41
   13-methyl-tetra-decanoyl-ACP + H+ + Malonyl-[acyl-carrier protein] -> 15-methyl-3-oxo-hexa-decanoyl-ACP + acyl carrier protein + CO2  (cytosol)
   Genes: EC53638_RS00905 and EC53638_RS00925

24. 15-methyl-3-oxo-hexa-decanoyl-ACPNADP+ oxidoreductase, EC 1.1.1.100
   15-methyl-3-oxo-hexa-decanoyl-ACP + H+ + NADPH <-> 15-methyl-3-hydroxy-hexa-decanoyl-ACP + NADP+  (cytosol)
   Genes: EC53638_RS00915 or EC53638_RS07690

25. 15-methyl-3-hydroxy-hexa-decanoyl-ACP hydro-lyase, EC 4.2.1.59
   15-methyl-3-hydroxy-hexa-decanoyl-ACP -> 15-methyl-trans-hexa-dec-2-enoyl-ACP + H2O  (cytosol)

26. 15-methyl-trans-hexa-dec-2-enoyl-ACPNAD+ oxidoreductase (A-specific), EC 1.3.1.9
   15-methyl-trans-hexa-dec-2-enoyl-ACP + H+ + NADH -> 15-methyl-hexa-decanoyl-ACP + NAD+  (cytosol)
   Genes: EC53638_RS23035

27. 4-methyl-3-oxo-hexanoyl-ACPmalonyl-[acyl-carrier-protein] C-acyltransferase (decarboxylating), EC 2.3.1.41
   2-methylbutanoyl-ACP,2-methylbutyryl-ACP + H+ + Malonyl-[acyl-carrier protein] -> 4-methyl-3-oxo-hexanoyl-ACP + acyl carrier protein + CO2  (cytosol)
   Genes: EC53638_RS00925 and EC53638_RS00905

28. 4-methyl-3-oxo-hexanoyl-ACPNADP+ oxidoreductase, EC 1.1.1.100
   4-methyl-3-oxo-hexanoyl-ACP + H+ + NADPH <-> 4-methyl-3-hydroxy-hexanoyl-ACP + NADP+  (cytosol)
   Genes: EC53638_RS07690 or EC53638_RS00915

29. 4-methyl-3-hydroxy-hexanoyl-ACP hydro-lyase, EC 4.2.1.59
   4-methyl-3-hydroxy-hexanoyl-ACP -> 4-methyl-trans-hex-2-enoyl-ACP + H2O  (cytosol)

30. 4-methyl-trans-hex-2-enoyl-ACPNAD+ oxidoreductase (A-specific), EC 1.3.1.9
   4-methyl-trans-hex-2-enoyl-ACP + H+ + NADH -> 4-methyl-hexanoyl-ACP + NAD+  (cytosol)
   Genes: EC53638_RS23035

31. 4-methyl-hexanoyl-ACPmalonyl-[acyl-carrier-protein] C-acyltransferase (decarboxylating), EC 2.3.1.41
   4-methyl-hexanoyl-ACP + H+ + Malonyl-[acyl-carrier protein] -> 6-methyl-3-oxo-octanoyl-ACP + acyl carrier protein + CO2  (cytosol)
   Genes: EC53638_RS00925 and EC53638_RS00905

32. 6-methyl-3-oxo-octanoyl-ACPNADP+ oxidoreductase, EC 1.1.1.100
   6-methyl-3-oxo-octanoyl-ACP + H+ + NADPH <-> 6-methyl-3-hydroxy-octanoyl-ACP + NADP+  (cytosol)
   Genes: EC53638_RS00915 or EC53638_RS07690

33. 6-methyl-3-hydroxy-octanoyl-ACP hydro-lyase, EC 4.2.1.59
   6-methyl-3-hydroxy-octanoyl-ACP -> 6-methyl-trans-oct-2-enoyl-ACP + H2O  (cytosol)

34. 6-methyl-trans-oct-2-enoyl-ACPNAD+ oxidoreductase (A-specific), EC 1.3.1.9
   6-methyl-trans-oct-2-enoyl-ACP + H+ + NADH -> 6-methyl-octanoyl-ACP + NAD+  (cytosol)
   Genes: EC53638_RS23035

35. 6-methyl-octanoyl-ACPmalonyl-[acyl-carrier-protein] C-acyltransferase (decarboxylating), EC 2.3.1.41
   6-methyl-octanoyl-ACP + H+ + Malonyl-[acyl-carrier protein] -> 8-methyl-3-oxo-decanoyl-ACP + acyl carrier protein + CO2  (cytosol)
   Genes: EC53638_RS00905 and EC53638_RS00925

36. 8-methyl-3-oxo-decanoyl-ACPNADP+ oxidoreductase, EC 1.1.1.100
   8-methyl-3-oxo-decanoyl-ACP + H+ + NADPH <-> 8-methyl-3-hydroxy-decanoyl-ACP + NADP+  (cytosol)
   Genes: EC53638_RS00915 or EC53638_RS07690

37. 8-methyl-3-hydroxy-decanoyl-ACP hydro-lyase, EC 4.2.1.59
   8-methyl-3-hydroxy-decanoyl-ACP -> 8-methyl-trans-dec-2-enoyl-ACP + H2O  (cytosol)

38. 8-methyl-trans-dec-2-enoyl-ACPNAD+ oxidoreductase (A-specific), EC 1.3.1.9
   8-methyl-trans-dec-2-enoyl-ACP + H+ + NADH -> 8-methyl-decanoyl-ACP + NAD+  (cytosol)
   Genes: EC53638_RS23035

39. 8-methyl-decanoyl-ACPmalonyl-[acyl-carrier-protein] C-acyltransferase (decarboxylating), EC 2.3.1.41
   8-methyl-decanoyl-ACP + H+ + Malonyl-[acyl-carrier protein] -> 10-methyl-3-oxo-dodecanoyl-ACP + acyl carrier protein + CO2  (cytosol)
   Genes: EC53638_RS00905 and EC53638_RS00925

40. 10-methyl-3-oxo-dodecanoyl-ACPNADP+ oxidoreductase, EC 1.1.1.100
   10-methyl-3-oxo-dodecanoyl-ACP + H+ + NADPH <-> 10-methyl-3-hydroxy-dodecanoyl-ACP + NADP+  (cytosol)
   Genes: EC53638_RS07690 or EC53638_RS00915

41. 10-methyl-3-hydroxy-dodecanoyl-ACP hydro-lyase, EC 4.2.1.59
   10-methyl-3-hydroxy-dodecanoyl-ACP -> 10-methyl-trans-dodec-2-enoyl-ACP + H2O  (cytosol)

42. 10-methyl-trans-dodec-2-enoyl-ACPNAD+ oxidoreductase (A-specific), EC 1.3.1.9
   10-methyl-trans-dodec-2-enoyl-ACP + H+ + NADH -> 10-methyl-dodecanoyl-ACP + NAD+  (cytosol)
   Genes: EC53638_RS23035

43. 10-methyl-dodecanoyl-ACPmalonyl-[acyl-carrier-protein] C-acyltransferase (decarboxylating), EC 2.3.1.41
   10-methyl-dodecanoyl-ACP + H+ + Malonyl-[acyl-carrier protein] -> 12-methyl-3-oxo-tetra-decanoyl-ACP + acyl carrier protein + CO2  (cytosol)
   Genes: EC53638_RS00925 and EC53638_RS00905

44. 12-methyl-3-oxo-tetra-decanoyl-ACPNADP+ oxidoreductase, EC 1.1.1.100
   12-methyl-3-oxo-tetra-decanoyl-ACP + H+ + NADPH <-> 12-methyl-3-hydroxy-tetra-decanoyl-ACP + NADP+  (cytosol)
   Genes: EC53638_RS07690 or EC53638_RS00915

45. 12-methyl-3-hydroxy-tetra-decanoyl-ACP hydro-lyase, EC 4.2.1.59
   12-methyl-3-hydroxy-tetra-decanoyl-ACP -> 12-methyl-trans-tetra-dec-2-enoyl-ACP + H2O  (cytosol)

46. 12-methyl-trans-tetra-dec-2-enoyl-ACPNAD+ oxidoreductase (A-specific), EC 1.3.1.9
   12-methyl-trans-tetra-dec-2-enoyl-ACP + H+ + NADH -> 12-methyl-tetra-decanoyl-ACP + NAD+  (cytosol)
   Genes: EC53638_RS23035

47. 12-methyl-tetra-decanoyl-ACPmalonyl-[acyl-carrier-protein] C-acyltransferase (decarboxylating), EC 2.3.1.41
   12-methyl-tetra-decanoyl-ACP + H+ + Malonyl-[acyl-carrier protein] -> 14-methyl-3-oxo-hexa-decanoyl-ACP + acyl carrier protein + CO2  (cytosol)
   Genes: EC53638_RS00905 and EC53638_RS00925

48. 14-methyl-3-oxo-hexa-decanoyl-ACPNADP+ oxidoreductase, EC 1.1.1.100
   14-methyl-3-oxo-hexa-decanoyl-ACP + H+ + NADPH <-> 14-methyl-3-hydroxy-hexa-decanoyl-ACP + NADP+  (cytosol)
   Genes: EC53638_RS00915 or EC53638_RS07690

49. 14-methyl-3-hydroxy-hexa-decanoyl-ACP hydro-lyase, EC 4.2.1.59
   14-methyl-3-hydroxy-hexa-decanoyl-ACP -> 14-methyl-trans-hexa-dec-2-enoyl-ACP + H2O  (cytosol)

50. 14-methyl-trans-hexa-dec-2-enoyl-ACPNAD+ oxidoreductase (A-specific), EC 1.3.1.9
   14-methyl-trans-hexa-dec-2-enoyl-ACP + H+ + NADH -> 14-methyl-hexa-decanoyl-ACP + NAD+  (cytosol)
   Genes: EC53638_RS23035

51. 10-methyl-trans-undec-2-enoyl-ACPNAD+ oxidoreductase (A-specific), EC 1.3.1.9
   10-methyl-trans-undec-2-enoyl-ACP + H+ + NADH -> 10-methyl-undecanoyl-ACP + NAD+  (cytosol)
   Genes: EC53638_RS23035

52. 10-methyl-undecanoyl-ACPmalonyl-[acyl-carrier-protein] C-acyltransferase (decarboxylating), EC 2.3.1.41
   10-methyl-undecanoyl-ACP + H+ + Malonyl-[acyl-carrier protein] -> 12-methyl-3-oxo-tridecanoyl-ACP + acyl carrier protein + CO2  (cytosol)
   Genes: EC53638_RS00905 and EC53638_RS00925

53. 12-methyl-3-oxo-tridecanoyl-ACPNADP+ oxidoreductase, EC 1.1.1.100
   12-methyl-3-oxo-tridecanoyl-ACP + H+ + NADPH <-> 12-methyl-3-hydroxy-tridecanoyl-ACP + NADP+  (cytosol)
   Genes: EC53638_RS07690 or EC53638_RS00915

54. 12-methyl-trans-tridec-2-enoyl-ACPNAD+ oxidoreductase (A-specific), EC 1.3.1.9
   12-methyl-trans-tridec-2-enoyl-ACP + H+ + NADH -> 12-methyl-tridecanoyl-ACP + NAD+  (cytosol)
   Genes: EC53638_RS23035

55. 12-methyl-tridecanoyl-ACPmalonyl-[acyl-carrier-protein] C-acyltransferase (decarboxylating), EC 2.3.1.41
   12-methyl-tridecanoyl-ACP + H+ + Malonyl-[acyl-carrier protein] -> 14-methyl-3-oxo-pentadecanoyl-ACP + acyl carrier protein + CO2  (cytosol)
   Genes: EC53638_RS00905 and EC53638_RS00925

56. 14-methyl-3-oxo-pentadecanoyl-ACPNADP+ oxidoreductase, EC 1.1.1.100
   14-methyl-3-oxo-pentadecanoyl-ACP + H+ + NADPH <-> 14-methyl-3-hydroxy-pentadecanoyl-ACP + NADP+  (cytosol)
   Genes: EC53638_RS07690 or EC53638_RS00915

57. 14-methyl-trans-pentadec-2-enoyl-ACPNAD+ oxidoreductase (A-specific), EC 1.3.1.9
   14-methyl-trans-pentadec-2-enoyl-ACP + H+ + NADH -> 14-methyl-pentadecanoyl-ACP + NAD+  (cytosol)
   Genes: EC53638_RS23035

58. 4-methyl-trans-pent-2-enoyl-ACPNAD+ oxidoreductase (A-specific), EC 1.3.1.9
   4-methyl-trans-pent-2-enoyl-ACP + H+ + NADH -> 4-methyl-pentanoyl-ACP + NAD+  (cytosol)
   Genes: EC53638_RS23035

59. 4-methyl-pentanoyl-ACPmalonyl-[acyl-carrier-protein] C-acyltransferase (decarboxylating), EC 2.3.1.41
   4-methyl-pentanoyl-ACP + H+ + Malonyl-[acyl-carrier protein] -> 6-methyl-3-oxo-heptanoyl-ACP + acyl carrier protein + CO2  (cytosol)
   Genes: EC53638_RS00905 and EC53638_RS00925

60. 6-methyl-3-oxo-heptanoyl-ACPNADP+ oxidoreductase, EC 1.1.1.100
   6-methyl-3-oxo-heptanoyl-ACP + H+ + NADPH <-> 6-methyl-3-hydroxy-heptanoyl-ACP + NADP+  (cytosol)
   Genes: EC53638_RS00915 or EC53638_RS07690

61. 6-methyl-trans-hept-2-enoyl-ACPNAD+ oxidoreductase (A-specific), EC 1.3.1.9
   6-methyl-trans-hept-2-enoyl-ACP + H+ + NADH -> 6-methyl-heptanoyl-ACP + NAD+  (cytosol)
   Genes: EC53638_RS23035

62. 6-methyl-heptanoyl-ACPmalonyl-[acyl-carrier-protein] C-acyltransferase (decarboxylating), EC 2.3.1.41
   6-methyl-heptanoyl-ACP + H+ + Malonyl-[acyl-carrier protein] -> 8-methyl-3-oxo-nonanoyl-ACP + acyl carrier protein + CO2  (cytosol)
   Genes: EC53638_RS00925 and EC53638_RS00905

63. 8-methyl-3-oxo-nonanoyl-ACPNADP+ oxidoreductase, EC 1.1.1.100
   8-methyl-3-oxo-nonanoyl-ACP + H+ + NADPH <-> 8-methyl-3-hydroxy-nonanoyl-ACP + NADP+  (cytosol)
   Genes: EC53638_RS07690 or EC53638_RS00915

64. 8-methyl-trans-non-2-enoyl-ACPNAD+ oxidoreductase (A-specific), EC 1.3.1.9
   8-methyl-trans-non-2-enoyl-ACP + H+ + NADH -> 8-methyl-nonanoyl-ACP + NAD+  (cytosol)
   Genes: EC53638_RS23035

65. 8-methyl-nonanoyl-ACPmalonyl-[acyl-carrier-protein] C-acyltransferase (decarboxylating), EC 2.3.1.41
   8-methyl-nonanoyl-ACP + H+ + Malonyl-[acyl-carrier protein] -> 10-methyl-3-oxo-undecanoyl-ACP + acyl carrier protein + CO2  (cytosol)
   Genes: EC53638_RS00925 and EC53638_RS00905

66. 10-methyl-3-oxo-undecanoyl-ACPNADP+ oxidoreductase, EC 1.1.1.100
   10-methyl-3-oxo-undecanoyl-ACP + H+ + NADPH <-> 10-methyl-3-hydroxy-undecanoyl-ACP + NADP+  (cytosol)
   Genes: EC53638_RS00915 or EC53638_RS07690

67. 3-hydroxyacyl-CoA dehydratase (3-hydroxyisobutyryl-CoA), EC 4.2.1.17
   2-Methylprop-2-enoyl-CoA + H2O -> (S)-3-Hydroxyisobutyryl-CoA  (cytosol)
   Genes: EC53638_RS18040 or EC53638_RS09895

68. 3-hydroxyacyl-CoA ((R)-3-hydroxybutanoyl-CoA), EC 4.2.1.55
   (R)-3-hydroxybutanoyl-CoA(4-) <-> crotonoyl-CoA(4-) + H2O  (cytosol)
   Genes: EC53638_RS07700

69. 3-hydroxyacyl-CoA dehydratase (3-hydroxybutanoyl-CoA), EC 4.2.1.17
   (S)-3-hydroxybutanoyl-CoA(4-) <-> crotonoyl-CoA(4-) + H2O  (cytosol)
   Genes: EC53638_RS18040 or EC53638_RS09895

70. 2-Methylprop-2-enoyl-CoA (2-Methylbut-2-enoyl-CoA), EC 4.2.1.17
   2-methylcrotonoyl-CoA(4-) + H2O <-> (2S,3S)-3-hydroxy-2-methylbutanoyl-CoA(4-)  (cytosol)
   Genes: EC53638_RS18040 or EC53638_RS09895

71. 3-hydroxyacyl-CoA dehydrogenase (2-Methylacetoacetyl-CoA), EC 1.1.1.35
   (2S,3S)-3-hydroxy-2-methylbutanoyl-CoA(4-) + NAD+ <-> 2-methylacetoacetyl-CoA(4-) + H+ + NADH  (cytosol)
   Genes: (unknown gene and (EC53638_RS09895 or EC53638_RS18040)) or (EC53638_RS09895 or EC53638_RS18040)

72. Fatty-Acid- Coenzyme A Ligase (Tetradecanoate), EC 6.2.1.3
   ATP + CoA + tetradecanoate (n-C14:0) -> AMP + Diphosphate + Tetradecanoyl-CoA (n-C14:0CoA)  (cytosol)
   Genes: WP_001295492.1 or EC53638_RS25505

73. C160 Fatty Acid Activation, EC 6.2.1.3
   ATP + CoA + Hexadecanoate (n-C16:0) -> AMP + Palmitoyl-CoA (n-C16:0CoA) + Diphosphate  (cytosol)
   Genes: EC53638_RS25505 or WP_001295492.1

74. Fatty-Acid- Coenzyme A Ligase (Hexadecenoate)
   ATP + CoA + Hexadecenoate (n-C16:1) <-> AMP + Hexadecenoyl-CoA (n-C16:1CoA) + Diphosphate  (cytosol)
   Genes: WP_001295492.1 or EC53638_RS25505

75. C180 Fatty Acid Activation, EC 6.2.1.3
   ATP + CoA + octadecanoate (n-C18:0) -> AMP + Diphosphate + Stearoyl-CoA (n-C18:0CoA)  (cytosol)
   Genes: EC53638_RS25505 or WP_001295492.1

76. C181 Fatty Acid Activation, EC 6.2.1.3
   ATP + CoA + octadecenoate (n-C18:1) -> AMP + Octadecenoyl-CoA (n-C18:1CoA) + Diphosphate  (cytosol)
   Genes: EC53638_RS25505 or WP_001295492.1

77. fatty-acid--CoA ligase (ANTEISO15), EC 6.2.1.3
   ATP + CoA + Fatty acid (Anteiso-C15:0) <-> fa4coa,Anteiso-C15:0 CoA Anteisopentadecanoyl-CoA + AMP + Diphosphate  (cytosol)
   Genes: EC53638_RS25505 or WP_001295492.1

78. fatty-acid--CoA ligase (ANTEISO17), EC 6.2.1.3
   ATP + CoA + Fatty acid (Anteiso-C17:0) <-> fa12coa,Anteiso-C17:0 CoA Anteisoheptadecanoyl-CoA + AMP + Diphosphate  (cytosol)
   Genes: EC53638_RS25505 or WP_001295492.1

79. fatty-acid--CoA ligase (ISO14), EC 6.2.1.3
   ATP + CoA + Fatty acid (Iso-C14:0) <-> AMP + fa1coa,Iso-C14:0 CoA Isotetradecanoyl-CoA + Diphosphate  (cytosol)
   Genes: WP_001295492.1 or EC53638_RS25505

80. fatty-acid--CoA ligase (ISO15), EC 6.2.1.3
   ATP + CoA + Fatty acid (Iso-C15:0) <-> AMP + fa3coa,Iso-C15:0 CoA Isopentadecanoyl-CoA + Diphosphate  (cytosol)
   Genes: EC53638_RS25505 or WP_001295492.1

81. fatty-acid--CoA ligase (ISO16), EC 6.2.1.3
   ATP + CoA + Fatty acid (iso-C16:0) <-> AMP + fa6coa,Iso-C16:0 CoA Isohexadecanoyl-CoA + Diphosphate  (cytosol)
   Genes: EC53638_RS25505 or WP_001295492.1

82. fatty-acid--CoA ligase (ISO17), EC 6.2.1.3
   ATP + CoA + Fatty acid (Iso-C17:0) <-> AMP + fa11coa, Iso-C17:0 CoA Isoheptadecanoyl-CoA + Diphosphate  (cytosol)
   Genes: WP_001295492.1 or EC53638_RS25505

83. 3-hydroxyacyl-CoA dehydrogenase (acetoacetyl-CoA), EC 1.1.1.35
   Acetoacetyl-CoA + H+ + NADH <-> (S)-3-hydroxybutanoyl-CoA(4-) + NAD+  (cytosol)
   Genes: (unknown gene and (EC53638_RS18040 or EC53638_RS09895)) or (EC53638_RS18040 or EC53638_RS09895)

84. 3-hydroxyacyl-CoA dehydrogenase (3-oxohexanoyl-CoA), EC 1.1.1.35
   3-Oxohexanoyl-CoA + H+ + NADH <-> (S)-3-Hydroxyhexanoyl-CoA + NAD+  (cytosol)
   Genes: ((EC53638_RS09895 or EC53638_RS18040) and unknown gene) or (EC53638_RS18040 or EC53638_RS09895)

85. 3-hydroxyacyl-CoA dehydrogenase (3-oxooctanoyl-CoA), EC 1.1.1.35
   3-Oxooctanoyl-CoA + H+ + NADH <-> (S)-3-Hydroxyoctanoyl-CoA + NAD+  (cytosol)
   Genes: (unknown gene and (EC53638_RS09895 or EC53638_RS18040)) or (EC53638_RS09895 or EC53638_RS18040)

86. 3-hydroxyacyl-CoA dehydratase (3-hydroxyoctanoyl-CoA), EC 4.2.1.17
   (S)-3-Hydroxyoctanoyl-CoA <-> H2O + trans-Oct-2-enoyl-CoA  (cytosol)
   Genes: EC53638_RS09895 or EC53638_RS18040

87. 3-hydroxyacyl-CoA dehydrogenase (3-oxodecanoyl-CoA), EC 1.1.1.35
   3-Oxodecanoyl-CoA + H+ + NADH <-> (S)-3-Hydroxydecanoyl-CoA + NAD+  (cytosol)
   Genes: (unknown gene and (EC53638_RS18040 or EC53638_RS09895)) or (EC53638_RS18040 or EC53638_RS09895)

88. 3-hydroxyacyl-CoA dehydratase (3-hydroxydecanoyl-CoA), EC 4.2.1.17
   (S)-3-Hydroxydecanoyl-CoA <-> trans-Dec-2-enoyl-CoA + H2O  (cytosol)
   Genes: EC53638_RS18040 or EC53638_RS09895

89. 3-hydroxyacyl-CoA dehydrogenase (3-oxododecanoyl-CoA), EC 1.1.1.35
   3-Oxododecanoyl-CoA + H+ + NADH <-> (S)-3-Hydroxydodecanoyl-CoA + NAD+  (cytosol)
   Genes: ((EC53638_RS09895 or EC53638_RS18040) and unknown gene) or (EC53638_RS18040 or EC53638_RS09895)

90. 3-hydroxyacyl-CoA dehydratase (3-hydroxydodecanoyl-CoA), EC 4.2.1.17
   (S)-3-Hydroxydodecanoyl-CoA <-> trans-Dodec-2-enoyl-CoA + H2O  (cytosol)
   Genes: EC53638_RS18040 or EC53638_RS09895

91. 3-hydroxyacyl-CoA dehydrogenase (3-oxotetradecanoyl-CoA), EC 1.1.1.35
   3-Oxotetradecanoyl-CoA + H+ + NADH <-> (S)-3-Hydroxytetradecanoyl-CoA + NAD+  (cytosol)
   Genes: (unknown gene and (EC53638_RS09895 or EC53638_RS18040)) or (EC53638_RS09895 or EC53638_RS18040)

92. 3-hydroxyacyl-CoA dehydratase (3-hydroxytetradecanoyl-CoA), EC 4.2.1.17
   (S)-3-Hydroxytetradecanoyl-CoA <-> H2O + trans-Tetradec-2-enoyl-CoA  (cytosol)
   Genes: EC53638_RS09895 or EC53638_RS18040

93. 3-hydroxyacyl-CoA dehydrogenase (3-oxohexadecanoyl-CoA), EC 1.1.1.35
   3-oxopalmitoyl-CoA(4-) + H+ + NADH <-> (S)-3-Hydroxyhexadecanoyl-CoA + NAD+  (cytosol)
   Genes: ((EC53638_RS09895 or EC53638_RS18040) and unknown gene) or (EC53638_RS09895 or EC53638_RS18040)

94. 3-hydroxyacyl-CoA dehydratase (3-hydroxyhexadecanoyl-CoA), EC 4.2.1.17
   (S)-3-Hydroxyhexadecanoyl-CoA <-> H2O + trans-Hexadec-2-enoyl-CoA  (cytosol)
   Genes: EC53638_RS09895 or EC53638_RS18040

95. 3-hydroxyadipyl-CoA dehydrogenase (NADH), EC 1.1.1.35
   (3S)-3-Hydroxyadipyl-CoA + NAD+ -> H+ + NADH + 3-Oxoadipyl-CoA  (cytosol)
   Genes: ((EC53638_RS09895 or EC53638_RS18040) and unknown gene) or (EC53638_RS09895 or EC53638_RS18040)

96. beta-ketoacyl-ACP synthase, EC 2.3.1.41
   Acetyl-ACP + H+ + Malonyl-[acyl-carrier protein] -> acyl carrier protein + Acetoacetyl-ACP + CO2  (cytosol)
   Genes: (EC53638_RS00905 and EC53638_RS00925) or EC53638_RS18125

97. 3-oxoacyl-[acyl-carrier-protein] reductase (n-C4:0), EC 1.1.1.100
   Acetoacetyl-ACP + H+ + NADPH <-> (3R)-3-Hydroxyacyl-[acyl-carrier protein] + NADP+  (cytosol)
   Genes: EC53638_RS00915 or EC53638_RS07690

98. 3-hydroxyacyl-[acyl-carrier-protein] dehydratase (n-C4:0), EC 4.2.1.59
   (3R)-3-Hydroxyacyl-[acyl-carrier protein] -> But-2-enoyl-[acyl-carrier protein] + H2O  (cytosol)

99. enoyl-[acyl-carrier-protein] reductase (NADH) (n-C4:0), EC 1.3.1.9
   But-2-enoyl-[acyl-carrier protein] + H+ + NADH -> Butyryl-ACP (n-C4:0ACP) + NAD+  (cytosol)
   Genes: EC53638_RS23035

100. 3-oxoacyl-[acyl-carrier-protein] synthase (n-C6:0), EC 2.3.1.41
   Butyryl-ACP (n-C4:0ACP) + H+ + Malonyl-[acyl-carrier protein] -> 3-Oxohexanoyl-[acyl-carrier protein] + acyl carrier protein + CO2  (cytosol)
   Genes: (EC53638_RS00905 and EC53638_RS00925) or EC53638_RS18125

101. 3-oxoacyl-[acyl-carrier-protein] reductase (n-C6:0), EC 1.1.1.100
   3-Oxohexanoyl-[acyl-carrier protein] + H+ + NADPH <-> (R)-3-Hydroxyhexanoyl-[acyl-carrier protein] + NADP+  (cytosol)
   Genes: EC53638_RS00915 or EC53638_RS07690

102. 3-hydroxyacyl-[acyl-carrier-protein] dehydratase (n-C6:0), EC 4.2.1.59
   (R)-3-Hydroxyhexanoyl-[acyl-carrier protein] -> H2O + trans-Hex-2-enoyl-[acyl-carrier protein]  (cytosol)

103. enoyl-[acyl-carrier-protein] reductase (NADH) (n-C6:0), EC 1.3.1.9
   H+ + NADH + trans-Hex-2-enoyl-[acyl-carrier protein] -> Hexanoyl-ACP (n-C6:0ACP) + NAD+  (cytosol)
   Genes: EC53638_RS23035

104. 3-oxoacyl-[acyl-carrier-protein] synthase (n-C8:0), EC 2.3.1.41
   H+ + Hexanoyl-ACP (n-C6:0ACP) + Malonyl-[acyl-carrier protein] -> 3-Oxooctanoyl-[acyl-carrier protein] + acyl carrier protein + CO2  (cytosol)
   Genes: (EC53638_RS00905 and EC53638_RS00925) or EC53638_RS18125

105. 3-oxoacyl-[acyl-carrier-protein] reductase (n-C8:0), EC 1.1.1.100
   3-Oxooctanoyl-[acyl-carrier protein] + H+ + NADPH <-> (R)-3-Hydroxyoctanoyl-[acyl-carrier protein] + NADP+  (cytosol)
   Genes: EC53638_RS07690 or EC53638_RS00915

106. 3-hydroxyacyl-[acyl-carrier-protein] dehydratase (n-C8:0), EC 4.2.1.59
   (R)-3-Hydroxyoctanoyl-[acyl-carrier protein] -> H2O + trans-Oct-2-enoyl-[acyl-carrier protein]  (cytosol)

107. enoyl-[acyl-carrier-protein] reductase (NADH) (n-C8:0), EC 1.3.1.9
   H+ + NADH + trans-Oct-2-enoyl-[acyl-carrier protein] -> NAD+ + Octanoyl-ACP (n-C8:0ACP)  (cytosol)
   Genes: EC53638_RS23035

108. 3-oxoacyl-[acyl-carrier-protein] synthase (n-C10:0), EC 2.3.1.41
   H+ + Malonyl-[acyl-carrier protein] + Octanoyl-ACP (n-C8:0ACP) -> 3-Oxodecanoyl-[acyl-carrier protein] + acyl carrier protein + CO2  (cytosol)
   Genes: (EC53638_RS00905 and EC53638_RS00925) or EC53638_RS18125

109. 3-oxoacyl-[acyl-carrier-protein] reductase (n-C10:0), EC 1.1.1.100
   3-Oxodecanoyl-[acyl-carrier protein] + H+ + NADPH <-> (R)-3-Hydroxydecanoyl-[acyl-carrier protein] + NADP+  (cytosol)
   Genes: EC53638_RS07690 or EC53638_RS00915

110. 3-hydroxyacyl-[acyl-carrier-protein] dehydratase (n-C10:0), EC 4.2.1.59
   (R)-3-Hydroxydecanoyl-[acyl-carrier protein] -> H2O + trans-Dec-2-enoyl-[acyl-carrier protein]  (cytosol)

111. enoyl-[acyl-carrier-protein] reductase (NADH) (n-C10:0), EC 1.3.1.9
   H+ + NADH + trans-Dec-2-enoyl-[acyl-carrier protein] -> Decanoyl-ACP (n-C10:0ACP) + NAD+  (cytosol)
   Genes: EC53638_RS23035

112. 3-oxoacyl-[acyl-carrier-protein] synthase (n-C12:0), EC 2.3.1.41
   Decanoyl-ACP (n-C10:0ACP) + H+ + Malonyl-[acyl-carrier protein] -> 3-Oxododecanoyl-[acyl-carrier protein] + acyl carrier protein + CO2  (cytosol)
   Genes: (EC53638_RS00905 and EC53638_RS00925) or EC53638_RS18125

113. 3-oxoacyl-[acyl-carrier-protein] reductase (n-C12:0), EC 1.1.1.100
   3-Oxododecanoyl-[acyl-carrier protein] + H+ + NADPH <-> (R)-3-Hydroxydodecanoyl-[acyl-carrier protein] + NADP+  (cytosol)
   Genes: EC53638_RS00915 or EC53638_RS07690

114. 3-hydroxyacyl-[acyl-carrier-protein] dehydratase (n-C12:0), EC 4.2.1.59
   (R)-3-Hydroxydodecanoyl-[acyl-carrier protein] -> H2O + trans-Dodec-2-enoyl-[acyl-carrier protein]  (cytosol)

115. enoyl-[acyl-carrier-protein] reductase (NADH) (n-C12:0), EC 1.3.1.9
   H+ + NADH + trans-Dodec-2-enoyl-[acyl-carrier protein] -> Dodecanoyl-ACP (n-C12:0ACP) + NAD+  (cytosol)
   Genes: EC53638_RS23035

116. 3-oxoacyl-[acyl-carrier-protein] synthase (n-C14:0), EC 2.3.1.41
   Dodecanoyl-ACP (n-C12:0ACP) + H+ + Malonyl-[acyl-carrier protein] -> 3-Oxotetradecanoyl-[acyl-carrier protein] + acyl carrier protein + CO2  (cytosol)
   Genes: (EC53638_RS00905 and EC53638_RS00925) or EC53638_RS18125

117. 3-oxoacyl-[acyl-carrier-protein] reductase (n-C14:0), EC 1.1.1.100
   3-Oxotetradecanoyl-[acyl-carrier protein] + H+ + NADPH <-> (R)-3-Hydroxytetradecanoyl-[acyl-carrier protein] + NADP+  (cytosol)
   Genes: EC53638_RS00915 or EC53638_RS07690

118. 3-hydroxyacyl-[acyl-carrier-protein] dehydratase (n-C14:0), EC 4.2.1.59
   (R)-3-Hydroxytetradecanoyl-[acyl-carrier protein] -> H2O + trans-Tetradec-2-enoyl-[acyl-carrier protein]  (cytosol)

119. enoyl-[acyl-carrier-protein] reductase (NADH) (n-C14:0), EC 1.3.1.9
   H+ + NADH + trans-Tetradec-2-enoyl-[acyl-carrier protein] -> Myristoyl-ACP (n-C14:0ACP) + NAD+  (cytosol)
   Genes: EC53638_RS23035

120. 3-oxoacyl-[acyl-carrier-protein] synthase (n-C16:0), EC 2.3.1.41
   H+ + Malonyl-[acyl-carrier protein] + Myristoyl-ACP (n-C14:0ACP) -> 3-Oxohexadecanoyl-[acyl-carrier protein] + acyl carrier protein + CO2  (cytosol)
   Genes: (EC53638_RS00905 and EC53638_RS00925) or EC53638_RS18125

121. 3-oxoacyl-[acyl-carrier-protein] reductase (n-C16:0), EC 1.1.1.100
   3-Oxohexadecanoyl-[acyl-carrier protein] + H+ + NADPH <-> R-3-hydroxypalmitoyl-[acyl-carrier protein] + NADP+  (cytosol)
   Genes: EC53638_RS07690 or EC53638_RS00915

122. 3-hydroxyacyl-[acyl-carrier-protein] dehydratase (n-C16:0), EC 4.2.1.59
   R-3-hydroxypalmitoyl-[acyl-carrier protein] -> H2O + trans-Hexadec-2-enoyl-[acyl-carrier protein]  (cytosol)

123. enoyl-[acyl-carrier-protein] reductase (NADH) (n-C16:0), EC 1.3.1.9
   H+ + NADH + trans-Hexadec-2-enoyl-[acyl-carrier protein] -> NAD+ + Palmitoyl-ACP (n-C16:0ACP)  (cytosol)
   Genes: EC53638_RS23035

124. 3-oxoacyl-[acyl-carrier-protein] synthase (n-C18:0), EC 2.3.1.41
   H+ + Malonyl-[acyl-carrier protein] + Palmitoyl-ACP (n-C16:0ACP) -> 3-Oxooctadecanoyl-[acyl-carrier protein] + acyl carrier protein + CO2  (cytosol)
   Genes: EC53638_RS00925 and EC53638_RS00905

125. 3-oxoacyl-[acyl-carrier-protein] reductase (n-C18:0), EC 1.1.1.100
   3-Oxooctadecanoyl-[acyl-carrier protein] + H+ + NADPH <-> (R)-3-Hydroxyoctadecanoyl-[acyl-carrier protein] + NADP+  (cytosol)
   Genes: EC53638_RS07690 or EC53638_RS00915

126. 3-hydroxyacyl-[acyl-carrier-protein] dehydratase (n-C18:0), EC 4.2.1.59
   (R)-3-Hydroxyoctadecanoyl-[acyl-carrier protein] -> H2O + trans-octadec-2-enoyl-[acyl-carrier protein]  (cytosol)

127. enoyl-[acyl-carrier-protein] reductase (NADH) (n-C18:0), EC 1.3.1.9
   H+ + NADH + trans-octadec-2-enoyl-[acyl-carrier protein] -> NAD+ + Octadecanoyl-ACP (n-C18:0ACP)  (cytosol)
   Genes: EC53638_RS23035

128. Palmitoyl Coenzyme A Hydrolase
   docosanoylcoa + H2O <-> CoA + Behenic acid + H+  (cytosol)
   Genes: EC53638_RS04785 or EC53638_RS19545 or WP_000425459.1

129. Palmitoyl Coenzyme A Hydrolase, EC 3.1.2.2
   H2O + tetracosanoyl-CoA (n-C24:0CoA) <-> CoA + H+ + lignocerate  (cytosol)
   Genes: EC53638_RS19545 or EC53638_RS04785 or WP_000425459.1

130. RE3237
   H2O + nervonyl coenzyme A <-> CoA + H+ + nervonate  (cytosol)
   Genes: WP_000425459.1 or EC53638_RS19545 or EC53638_RS04785

131. RE3238
   11-cis-eicosenoyl-CoA + H2O <-> Eicosenoic acid + CoA + H+  (cytosol)
   Genes: WP_000425459.1 or EC53638_RS04785 or EC53638_RS19545

132. RE3239
   cis-13-docosenoyl-CoA + H2O <-> CoA + docosenoic acid (C22:1) + H+  (cytosol)
   Genes: EC53638_RS04785 or EC53638_RS19545 or WP_000425459.1

Genes: EC53638_RS07690, EC53638_RS00915, EC53638_RS00905, EC53638_RS00925, EC53638_RS18125, EC53638_RS23035, EC53638_RS18040, EC53638_RS09895, EC53638_RS07700, WP_001295492.1, EC53638_RS25505, EC53638_RS04785, EC53638_RS19545, WP_000425459.1